Methane metabolism - Chlamydia trachomatis E/Bour
KEGG pathway ctrb00680
Organism: Chlamydia trachomatis E/Bour (Prokaryotes > Bacteria > Chlamydiota > Chlamydia)
Projected from a reference pathway through KEGG orthologs, so not all of it need apply to this organism.
Class: Metabolism > Energy metabolism

[Reactions]
  Glycine => L-Serine. 5,10-Methylenetetrahydrofolate + Glycine + H2O <=> Tetrahydrofolate + L-Serine (R00945, EC 2.1.2.1). Catalysed by glycine hydroxymethyltransferase: BOUR_00461.
  2-Phospho-D-glycerate <=> Phosphoenolpyruvate. 2-Phospho-D-glycerate <=> Phosphoenolpyruvate + H2O (R00658, EC 4.2.1.11). Catalysed by enolase 1/2/3: BOUR_00624.
  Oxaloacetate => (S)-Malate. (S)-Malate + NAD+ <=> Oxaloacetate + NADH + H+ (R00342, EC 1.1.1.37). Catalysed by malate dehydrogenase: BOUR_00400.
  (2R)-3-Sulfolactate => 3-Sulfopyruvate. (2R)-3-Sulfolactate + NAD+ <=> 3-Sulfopyruvate + NADH + H+ (R07136, EC 1.1.1.37). Catalysed by malate dehydrogenase: BOUR_00400.
  Glycerone phosphate <=> D-Fructose 1,6-bisphosphate. D-Fructose 1,6-bisphosphate <=> Glycerone phosphate + D-Glyceraldehyde 3-phosphate (R01068, EC 4.1.2.13). Catalysed by fructose-bisphosphate aldolase, class I: BOUR_00225.
  D-Fructose 6-phosphate => D-Fructose 1,6-bisphosphate. ATP + D-Fructose 6-phosphate <=> ADP + D-Fructose 1,6-bisphosphate (R00756, EC 2.7.1.11). Catalysed by 6-phosphofructokinase 1: BOUR_00213.
  L-Serine => 5,10-Methylenetetrahydromethanopterin. L-Serine + 5,6,7,8-Tetrahydromethanopterin <=> 5,10-Methylenetetrahydromethanopterin + Glycine + H2O (R09099, EC 2.1.2.1). Catalysed by glycine hydroxymethyltransferase: BOUR_00461.
  2-Phospho-D-glycerate <=> 3-Phospho-D-glycerate (R01518, EC 5.4.2.11). Catalysed by 2,3-bisphosphoglycerate-dependent phosphoglycerate mutase: BOUR_00771.
